One subsystem of Listeria_monocytogenes_4a_L99 (opencobra/cobratoolbox), a genome-scale metabolic model of Listeria monocytogenes: 143 reactions and 10 genes.

- 2-methylpropionyl-ACP,isobutyryl-ACP + H+ + Malonyl-[acyl-carrier protein] → 4-methyl-3-oxo-pentanoyl-ACP + acyl carrier protein + CO2 in the cytosol. 2-methylpropionyl-ACPmalonyl-[acyl-carrier-protein] C-acyltransferase (decarboxylating), encoded by 565047.3.peg.2294 and 565047.3.peg.2293.
- 4-methyl-3-oxo-pentanoyl-ACP + H+ + NADPH ⇌ 4-methyl-3-hydroxy-pentanoyl-ACP + NADP+ in the cytosol. 4-methyl-3-oxo-pentanoyl-ACPNADP+ oxidoreductase, encoded by 565047.3.peg.1889 or 565047.3.peg.1663 or 565047.3.peg.365 or 565047.3.peg.1471.
- 4-methyl-3-hydroxy-pentanoyl-ACP → 4-methyl-trans-pent-2-enoyl-ACP + H2O in the cytosol. 4-methyl-3-hydroxy-pentanoyl-ACP hydro-lyase, encoded by 565047.3.peg.2557.
- 4-methyl-trans-pent-2-enoyl-ACP + H+ + NADPH → 4-methyl-pentanoyl-ACP + NADP+ in the cytosol. 4mtpent2eACP[c][e]:nad[c]P+ oxidoreductase (A-specific), encoded by 565047.3.peg.1767.
- 4-methyl-pentanoyl-ACP + H+ + Malonyl-[acyl-carrier protein] → 6-methyl-3-oxo-heptanoyl-ACP + acyl carrier protein + CO2 in the cytosol. 4-methyl-pentanoyl-ACPmalonyl-[acyl-carrier-protein] C-acyltransferase (decarboxylating), encoded by 565047.3.peg.2294 and 565047.3.peg.2293.
- 6-methyl-3-oxo-heptanoyl-ACP + H+ + NADPH ⇌ 6-methyl-3-hydroxy-heptanoyl-ACP + NADP+ in the cytosol. 6-methyl-3-oxo-heptanoyl-ACPNADP+ oxidoreductase, encoded by 565047.3.peg.1889 or 565047.3.peg.1663 or 565047.3.peg.365 or 565047.3.peg.1471.
- 6-methyl-3-hydroxy-heptanoyl-ACP → 6-methyl-trans-hept-2-enoyl-ACP + H2O in the cytosol. 6-methyl-3-hydroxy-heptanoyl-ACP hydro-lyase, encoded by 565047.3.peg.2557.
- 6-methyl-trans-hept-2-enoyl-ACP + H+ + NADPH → 6-methyl-heptanoyl-ACP + NADP+ in the cytosol. 6mthept2eACP[c][e]:nad[c]P+ oxidoreductase (A-specific), encoded by 565047.3.peg.1767.
- 6-methyl-heptanoyl-ACP + H+ + Malonyl-[acyl-carrier protein] → 8-methyl-3-oxo-nonanoyl-ACP + acyl carrier protein + CO2 in the cytosol. 6-methyl-heptanoyl-ACPmalonyl-[acyl-carrier-protein] C-acyltransferase (decarboxylating), encoded by 565047.3.peg.2294 and 565047.3.peg.2293.
- 8-methyl-3-oxo-nonanoyl-ACP + H+ + NADPH ⇌ 8-methyl-3-hydroxy-nonanoyl-ACP + NADP+ in the cytosol. 8-methyl-3-oxo-nonanoyl-ACPNADP+ oxidoreductase, encoded by 565047.3.peg.1889 or 565047.3.peg.1663 or 565047.3.peg.365 or 565047.3.peg.1471.
- 8-methyl-3-hydroxy-nonanoyl-ACP → 8-methyl-trans-non-2-enoyl-ACP + H2O in the cytosol. 8-methyl-3-hydroxy-nonanoyl-ACP hydro-lyase, encoded by 565047.3.peg.2557.
- 8-methyl-trans-non-2-enoyl-ACP + H+ + NADPH → 8-methyl-nonanoyl-ACP + NADP+ in the cytosol. 8mtnon2eACP[c][e]:nad[c]P+ oxidoreductase (A-specific), encoded by 565047.3.peg.1767.
- 8-methyl-nonanoyl-ACP + H+ + Malonyl-[acyl-carrier protein] → 10-methyl-3-oxo-undecanoyl-ACP + acyl carrier protein + CO2 in the cytosol. 8-methyl-nonanoyl-ACPmalonyl-[acyl-carrier-protein] C-acyltransferase (decarboxylating), encoded by 565047.3.peg.2294 and 565047.3.peg.2293.
- 10-methyl-3-oxo-undecanoyl-ACP + H+ + NADPH ⇌ 10-methyl-3-hydroxy-undecanoyl-ACP + NADP+ in the cytosol. 10-methyl-3-oxo-undecanoyl-ACPNADP+ oxidoreductase, encoded by 565047.3.peg.1889 or 565047.3.peg.1663 or 565047.3.peg.365 or 565047.3.peg.1471.
- 10-methyl-3-hydroxy-undecanoyl-ACP → 10-methyl-trans-undec-2-enoyl-ACP + H2O in the cytosol. 10-methyl-3-hydroxy-undecanoyl-ACP hydro-lyase, encoded by 565047.3.peg.2557.
- 10-methyl-trans-undec-2-enoyl-ACP + H+ + NADPH → 10-methyl-undecanoyl-ACP + NADP+ in the cytosol. 10mtundec2eACP[c][e]:nad[c]P+ oxidoreductase (A-specific), encoded by 565047.3.peg.1767.
- 10-methyl-undecanoyl-ACP + H+ + Malonyl-[acyl-carrier protein] → 12-methyl-3-oxo-tridecanoyl-ACP + acyl carrier protein + CO2 in the cytosol. 10-methyl-undecanoyl-ACPmalonyl-[acyl-carrier-protein] C-acyltransferase (decarboxylating), encoded by 565047.3.peg.2294 and 565047.3.peg.2293.
- 12-methyl-3-oxo-tridecanoyl-ACP + H+ + NADPH ⇌ 12-methyl-3-hydroxy-tridecanoyl-ACP + NADP+ in the cytosol. 12-methyl-3-oxo-tridecanoyl-ACPNADP+ oxidoreductase, encoded by 565047.3.peg.1889 or 565047.3.peg.1663 or 565047.3.peg.365 or 565047.3.peg.1471.
- 12-methyl-3-hydroxy-tridecanoyl-ACP → 12-methyl-trans-tridec-2-enoyl-ACP + H2O in the cytosol. 12-methyl-3-hydroxy-tridecanoyl-ACP hydro-lyase, encoded by 565047.3.peg.2557.
- 12-methyl-trans-tridec-2-enoyl-ACP + H+ + NADPH → 12-methyl-tridecanoyl-ACP + NADP+ in the cytosol. 12mttritec2eACP[c][e]:nad[c]P+ oxidoreductase (A-specific), encoded by 565047.3.peg.1767.
- 12-methyl-tridecanoyl-ACP + H+ + Malonyl-[acyl-carrier protein] → 14-methyl-3-oxo-pentadecanoyl-ACP + acyl carrier protein + CO2 in the cytosol. 12-methyl-tridecanoyl-ACPmalonyl-[acyl-carrier-protein] C-acyltransferase (decarboxylating), encoded by 565047.3.peg.2294 and 565047.3.peg.2293.
- 14-methyl-3-oxo-pentadecanoyl-ACP + H+ + NADPH ⇌ 14-methyl-3-hydroxy-pentadecanoyl-ACP + NADP+ in the cytosol. 14-methyl-3-oxo-pentadecanoyl-ACPNADP+ oxidoreductase, encoded by 565047.3.peg.1889 or 565047.3.peg.1663 or 565047.3.peg.365 or 565047.3.peg.1471.
- 14-methyl-3-hydroxy-pentadecanoyl-ACP → 14-methyl-trans-pentadec-2-enoyl-ACP + H2O in the cytosol. 14-methyl-3-hydroxy-pentadecanoyl-ACP hydro-lyase, encoded by 565047.3.peg.2557.
- 14-methyl-trans-pentadec-2-enoyl-ACP + H+ + NADPH → 14-methyl-pentadecanoyl-ACP + NADP+ in the cytosol. 14mtpentdec2eACP[c][e]:nad[c]P+ oxidoreductase (A-specific), encoded by 565047.3.peg.1767.
- 14-methyl-trans-pentadec-2-enoyl-ACP + H+ + NADH → 14-methyl-pentadecanoyl-ACP + NAD+ in the cytosol. 14-methyl-trans-pentadec-2-enoyl-ACPNAD+ oxidoreductase (A-specific), encoded by 565047.3.peg.996.
- acyl carrier protein + ATP + laurate → AMP + Dodecanoyl-ACP (n-C12:0ACP) + Diphosphate in the cytosol. acyl-[acyl-carrier-protein] synthetase  (n-C12:0) (EC 6.2.1.), no gene assigned.
- Dodecanoyl-ACP (n-C12:0ACP) + H+ + Malonyl-[acyl-carrier protein] → 3-Oxotetradecanoyl-[acyl-carrier protein] + acyl carrier protein + CO2 in the cytosol. 3-oxoacyl-[acyl-carrier-protein] synthase (n-C14:0) (EC 2.3.1.86), encoded by 565047.3.peg.2294 and 565047.3.peg.2293.
- 3-Oxotetradecanoyl-[acyl-carrier protein] + H+ + NADPH ⇌ (R)-3-Hydroxytetradecanoyl-[acyl-carrier protein] + NADP+ in the cytosol. 3-oxoacyl-[acyl-carrier-protein] reductase (n-C14:0) (EC 1.1.1.100, 2.3.1.-, 2.3.1.85), encoded by 565047.3.peg.1889 or 565047.3.peg.1663 or 565047.3.peg.365 or 565047.3.peg.1471.
- (R)-3-Hydroxytetradecanoyl-[acyl-carrier protein] → H2O + trans-Tetradec-2-enoyl-[acyl-carrier protein] in the cytosol. 3-hydroxyacyl-[acyl-carrier-protein] dehydratase (n-C14:0) (EC 2.3.1.-, 2.3.1.85, 2.3.1.86), encoded by 565047.3.peg.2557.
- H+ + NADH + trans-Tetradec-2-enoyl-[acyl-carrier protein] → Myristoyl-ACP (n-C14:0ACP) + NAD+ in the cytosol. enoyl-[acyl-carrier-protein] reductase (NADH) (n-C14:0) (EC 2.3.1.-), encoded by 565047.3.peg.996.
- H+ + Malonyl-[acyl-carrier protein] + Myristoyl-ACP (n-C14:0ACP) → 3-Oxohexadecanoyl-[acyl-carrier protein] + acyl carrier protein + CO2 in the cytosol. 3-oxoacyl-[acyl-carrier-protein] synthase (n-C16:0) (EC 2.3.1.86), encoded by 565047.3.peg.2294 and 565047.3.peg.2293.
- 3-Oxohexadecanoyl-[acyl-carrier protein] + H+ + NADPH ⇌ R-3-hydroxypalmitoyl-[acyl-carrier protein] + NADP+ in the cytosol. 3-oxoacyl-[acyl-carrier-protein] reductase (n-C16:0) (EC 1.1.1.100, 2.3.1.-, 2.3.1.85), encoded by 565047.3.peg.1889 or 565047.3.peg.1663 or 565047.3.peg.365 or 565047.3.peg.1471.
- R-3-hydroxypalmitoyl-[acyl-carrier protein] → H2O + trans-Hexadec-2-enoyl-[acyl-carrier protein] in the cytosol. 3-hydroxyacyl-[acyl-carrier-protein] dehydratase (n-C16:0) (EC 2.3.1.-, 2.3.1.85, 2.3.1.86), encoded by 565047.3.peg.2557.
- H+ + NADH + trans-Hexadec-2-enoyl-[acyl-carrier protein] → NAD+ + Palmitoyl-ACP (n-C16:0ACP) in the cytosol. enoyl-[acyl-carrier-protein] reductase (NADH) (n-C16:0) (EC 1.3.1.9), encoded by 565047.3.peg.996.
- H+ + Malonyl-[acyl-carrier protein] + Palmitoyl-ACP (n-C16:0ACP) → 3-Oxooctadecanoyl-[acyl-carrier protein] + acyl carrier protein + CO2 in the cytosol. 3-oxoacyl-[acyl-carrier-protein] synthase (n-C18:0) (EC 2.3.1.41), encoded by 565047.3.peg.2294 and 565047.3.peg.2293.
- 3-Oxooctadecanoyl-[acyl-carrier protein] + H+ + NADPH ⇌ (R)-3-Hydroxyoctadecanoyl-[acyl-carrier protein] + NADP+ in the cytosol. 3-oxoacyl-[acyl-carrier-protein] reductase (n-C18:0) (EC 1.1.1.100), encoded by 565047.3.peg.1889 or 565047.3.peg.1663 or 565047.3.peg.365 or 565047.3.peg.1471.
- (R)-3-Hydroxyoctadecanoyl-[acyl-carrier protein] → H2O + trans-octadec-2-enoyl-[acyl-carrier protein] in the cytosol. 3-hydroxyacyl-[acyl-carrier-protein] dehydratase (n-C18:0) (EC 2.3.1.-, 4.2.1.-, 4.2.1.61), encoded by 565047.3.peg.2557.
- H+ + NADH + trans-octadec-2-enoyl-[acyl-carrier protein] → NAD+ + Octadecanoyl-ACP (n-C18:0ACP) in the cytosol. enoyl-[acyl-carrier-protein] reductase (NADH) (n-C18:0) (EC 1.3.1.9), encoded by 565047.3.peg.996.
- H+ + NADPH + trans-octadec-2-enoyl-[acyl-carrier protein] → NADP+ + Octadecanoyl-ACP (n-C18:0ACP) in the cytosol. enoyl-[acyl-carrier-protein] reductase (NADPH) (n-C18:0) (EC 1.3.1.10), encoded by 565047.3.peg.1767.
- H+ + NADPH + trans-Hexadec-2-enoyl-[acyl-carrier protein] → NADP+ + Palmitoyl-ACP (n-C16:0ACP) in the cytosol. enoyl-[acyl-carrier-protein] reductase (NADPH) (n-C16:0) (EC 1.3.1.10), encoded by 565047.3.peg.1767.
- 2 H+ + Malonyl-[acyl-carrier protein] + Myristoyl-ACP (n-C14:0ACP) + NADPH → R-3-hydroxypalmitoyl-[acyl-carrier protein] + acyl carrier protein + CO2 + NADP+ in the cytosol. 3-hydroxy-palmetoyl-ACP synthesis, no gene assigned.
- H+ + NADPH + trans-Tetradec-2-enoyl-[acyl-carrier protein] → Myristoyl-ACP (n-C14:0ACP) + NADP+ in the cytosol. enoyl-[acyl-carrier-protein] reductase (NADPH) (n-C14:0) (EC 2.3.1.86), encoded by 565047.3.peg.1767.
- 12-methyl-trans-tridec-2-enoyl-ACP + H+ + NADH → 12-methyl-tridecanoyl-ACP + NAD+ in the cytosol. 12-methyl-trans-tridec-2-enoyl-ACPNAD+ oxidoreductase (A-specific), encoded by 565047.3.peg.996.
- 10-methyl-trans-undec-2-enoyl-ACP + H+ + NADH → 10-methyl-undecanoyl-ACP + NAD+ in the cytosol. 10-methyl-trans-undec-2-enoyl-ACPNAD+ oxidoreductase (A-specific), encoded by 565047.3.peg.996.
- 8-methyl-trans-non-2-enoyl-ACP + H+ + NADH → 8-methyl-nonanoyl-ACP + NAD+ in the cytosol. 8-methyl-trans-non-2-enoyl-ACPNAD+ oxidoreductase (A-specific), encoded by 565047.3.peg.996.
- 6-methyl-trans-hept-2-enoyl-ACP + H+ + NADH → 6-methyl-heptanoyl-ACP + NAD+ in the cytosol. 6-methyl-trans-hept-2-enoyl-ACPNAD+ oxidoreductase (A-specific), encoded by 565047.3.peg.996.
- 4-methyl-trans-pent-2-enoyl-ACP + H+ + NADH → 4-methyl-pentanoyl-ACP + NAD+ in the cytosol. 4-methyl-trans-pent-2-enoyl-ACPNAD+ oxidoreductase (A-specific), encoded by 565047.3.peg.996.
- 3-methylbutanoyl-ACP,isovaleryl-ACP + H+ + Malonyl-[acyl-carrier protein] → 5-methyl-3-oxo-hexanoyl-ACP + acyl carrier protein + CO2 in the cytosol. 3-methylbutanoyl-ACPmalonyl-[acyl-carrier-protein] C-acyltransferase (decarboxylating), encoded by 565047.3.peg.2294 and 565047.3.peg.2293.
- 5-methyl-3-oxo-hexanoyl-ACP + H+ + NADPH ⇌ 5-methyl-3-hydroxy-hexanoyl-ACP + NADP+ in the cytosol. 5-methyl-3-oxo-hexanoyl-ACPNADP+ oxidoreductase, encoded by 565047.3.peg.1889 or 565047.3.peg.1663 or 565047.3.peg.365 or 565047.3.peg.1471.
- 5-methyl-3-hydroxy-hexanoyl-ACP → 5-methyl-trans-hex-2-enoyl-ACP + H2O in the cytosol. 5-methyl-3-hydroxy-hexanoyl-ACP hydro-lyase, encoded by 565047.3.peg.2557.
- 5-methyl-trans-hex-2-enoyl-ACP + H+ + NADPH → 5-methyl-hexanoyl-ACP + NADP+ in the cytosol. 5mthex2eACP[c][e]:nad[c]P+ oxidoreductase (A-specific), encoded by 565047.3.peg.1767.
- 5-methyl-hexanoyl-ACP + H+ + Malonyl-[acyl-carrier protein] → 7-methyl-3-oxo-octanoyl-ACP + acyl carrier protein + CO2 in the cytosol. 5-methyl-hexanoyl-ACPmalonyl-[acyl-carrier-protein] C-acyltransferase (decarboxylating), encoded by 565047.3.peg.2294 and 565047.3.peg.2293.
- 7-methyl-3-oxo-octanoyl-ACP + H+ + NADPH ⇌ 7-methyl-3-hydroxy-octanoyl-ACP + NADP+ in the cytosol. 7-methyl-3-oxo-octanoyl-ACPNADP+ oxidoreductase, encoded by 565047.3.peg.1889 or 565047.3.peg.1663 or 565047.3.peg.365 or 565047.3.peg.1471.
- 7-methyl-3-hydroxy-octanoyl-ACP → 7-methyl-trans-oct-2-enoyl-ACP + H2O in the cytosol. 7-methyl-3-hydroxy-octanoyl-ACP hydro-lyase, encoded by 565047.3.peg.2557.
- 7-methyl-trans-oct-2-enoyl-ACP + H+ + NADPH → 7-methyl-octanoyl-ACP + NADP+ in the cytosol. 7mtoct2eACP[c][e]:nad[c]P+ oxidoreductase (A-specific), encoded by 565047.3.peg.1767.
- 7-methyl-octanoyl-ACP + H+ + Malonyl-[acyl-carrier protein] → 9-methyl-3-oxo-decanoyl-ACP + acyl carrier protein + CO2 in the cytosol. 7-methyl-octanoyl-ACPmalonyl-[acyl-carrier-protein] C-acyltransferase (decarboxylating), encoded by 565047.3.peg.2294 and 565047.3.peg.2293.
- 9-methyl-3-oxo-decanoyl-ACP + H+ + NADPH ⇌ 9-methyl-3-hydroxy-decanoyl-ACP + NADP+ in the cytosol. 9-methyl-3-oxo-decanoyl-ACPNADP+ oxidoreductase, encoded by 565047.3.peg.1889 or 565047.3.peg.1663 or 565047.3.peg.365 or 565047.3.peg.1471.
- 9-methyl-3-hydroxy-decanoyl-ACP → 9-methyl-trans-dec-2-enoyl-ACP + H2O in the cytosol. 9-methyl-3-hydroxy-decanoyl-ACP hydro-lyase, encoded by 565047.3.peg.2557.
- 9-methyl-trans-dec-2-enoyl-ACP + H+ + NADPH → 9-methyl-decanoyl-ACP + NADP+ in the cytosol. 9mtdec2eACP[c][e]:nad[c]P+ oxidoreductase (A-specific, encoded by 565047.3.peg.1767.
- 9-methyl-decanoyl-ACP + H+ + Malonyl-[acyl-carrier protein] → 11-methyl-3-oxo-dodecanoyl-ACP + acyl carrier protein + CO2 in the cytosol. 9-methyl-decanoyl-ACPmalonyl-[acyl-carrier-protein] C-acyltransferase (decarboxylating), encoded by 565047.3.peg.2294 and 565047.3.peg.2293.
- 11-methyl-3-oxo-dodecanoyl-ACP + H+ + NADPH ⇌ 11-methyl-3-hydroxy-dodecanoyl-ACP + NADP+ in the cytosol. 11-methyl-3-oxo-dodecanoyl-ACPNADP+ oxidoreductase, encoded by 565047.3.peg.1889 or 565047.3.peg.1663 or 565047.3.peg.365 or 565047.3.peg.1471.
- 11-methyl-3-hydroxy-dodecanoyl-ACP → 11-methyl-trans-dodec-2-enoyl-ACP + H2O in the cytosol. 11-methyl-3-hydroxy-dodecanoyl-ACP hydro-lyase, encoded by 565047.3.peg.2557.
- 11-methyl-trans-dodec-2-enoyl-ACP + H+ + NADPH → 11-methyl-dodecanoyl-ACP + NADP+ in the cytosol. 11mtddec2eACP[c][e]:nad[c]P+ oxidoreductase (A-specific), encoded by 565047.3.peg.1767.
- 11-methyl-dodecanoyl-ACP + H+ + Malonyl-[acyl-carrier protein] → 13-methyl-3-oxo-tetra-decanoyl-ACP + acyl carrier protein + CO2 in the cytosol. 11-methyl-dodecanoyl-ACPmalonyl-[acyl-carrier-protein] C-acyltransferase (decarboxylating), encoded by 565047.3.peg.2294 and 565047.3.peg.2293.
- 13-methyl-3-oxo-tetra-decanoyl-ACP + H+ + NADPH ⇌ 13-methyl-3-hydroxy-tetra-decanoyl-ACP + NADP+ in the cytosol. 13-methyl-3-oxo-tetra-decanoyl-ACPNADP+ oxidoreductase, encoded by 565047.3.peg.1889 or 565047.3.peg.1663 or 565047.3.peg.365 or 565047.3.peg.1471.
- 13-methyl-3-hydroxy-tetra-decanoyl-ACP → 13-methyl-trans-tetra-dec-2-enoyl-ACP + H2O in the cytosol. 13-methyl-3-hydroxy-tetra-decanoyl-ACP hydro-lyase, encoded by 565047.3.peg.2557.
- 13-methyl-trans-tetra-dec-2-enoyl-ACP + H+ + NADPH → 13-methyl-tetra-decanoyl-ACP + NADP+ in the cytosol. 13mtmrs2eACP[c][e]:nad[c]P+ oxidoreductase (A-specific), encoded by 565047.3.peg.1767.
- 13-methyl-tetra-decanoyl-ACP + H+ + Malonyl-[acyl-carrier protein] → 15-methyl-3-oxo-hexa-decanoyl-ACP + acyl carrier protein + CO2 in the cytosol. 13-methyl-tetra-decanoyl-ACPmalonyl-[acyl-carrier-protein] C-acyltransferase (decarboxylating), encoded by 565047.3.peg.2294 and 565047.3.peg.2293.
- 15-methyl-3-oxo-hexa-decanoyl-ACP + H+ + NADPH ⇌ 15-methyl-3-hydroxy-hexa-decanoyl-ACP + NADP+ in the cytosol. 15-methyl-3-oxo-hexa-decanoyl-ACPNADP+ oxidoreductase, encoded by 565047.3.peg.1889 or 565047.3.peg.1663 or 565047.3.peg.365 or 565047.3.peg.1471.
- 15-methyl-3-hydroxy-hexa-decanoyl-ACP → 15-methyl-trans-hexa-dec-2-enoyl-ACP + H2O in the cytosol. 15-methyl-3-hydroxy-hexa-decanoyl-ACP hydro-lyase, encoded by 565047.3.peg.2557.
- 15-methyl-trans-hexa-dec-2-enoyl-ACP + H+ + NADPH → 15-methyl-hexa-decanoyl-ACP + NADP+ in the cytosol. 15mtpalm2eACP[c][e]:nad[c]P+ oxidoreductase (A-specific), encoded by 565047.3.peg.1767.
- 15-methyl-trans-hexa-dec-2-enoyl-ACP + H+ + NADH → 15-methyl-hexa-decanoyl-ACP + NAD+ in the cytosol. 15-methyl-trans-hexa-dec-2-enoyl-ACPNAD+ oxidoreductase (A-specific), encoded by 565047.3.peg.996.
- 13-methyl-trans-tetra-dec-2-enoyl-ACP + H+ + NADH → 13-methyl-tetra-decanoyl-ACP + NAD+ in the cytosol. 13-methyl-trans-tetra-dec-2-enoyl-ACPNAD+ oxidoreductase (A-specific), encoded by 565047.3.peg.996.
- 11-methyl-trans-dodec-2-enoyl-ACP + H+ + NADH → 11-methyl-dodecanoyl-ACP + NAD+ in the cytosol. 11-methyl-trans-dodec-2-enoyl-ACPNAD+ oxidoreductase (A-specific), encoded by 565047.3.peg.996.
- 9-methyl-trans-dec-2-enoyl-ACP + H+ + NADH → 9-methyl-decanoyl-ACP + NAD+ in the cytosol. 9-methyl-trans-dec-2-enoyl-ACPNAD+ oxidoreductase (A-specific), encoded by 565047.3.peg.996.
- 7-methyl-trans-oct-2-enoyl-ACP + H+ + NADH → 7-methyl-octanoyl-ACP + NAD+ in the cytosol. 7-methyl-trans-oct-2-enoyl-ACPNAD+ oxidoreductase (A-specific), encoded by 565047.3.peg.996.
- 5-methyl-trans-hex-2-enoyl-ACP + H+ + NADH → 5-methyl-hexanoyl-ACP + NAD+ in the cytosol. 5-methyl-trans-hex-2-enoyl-ACPNAD+ oxidoreductase (A-specific), encoded by 565047.3.peg.996.
- 2-methylbutanoyl-ACP,2-methylbutyryl-ACP + H+ + Malonyl-[acyl-carrier protein] → 4-methyl-3-oxo-hexanoyl-ACP + acyl carrier protein + CO2 in the cytosol. 4-methyl-3-oxo-hexanoyl-ACPmalonyl-[acyl-carrier-protein] C-acyltransferase (decarboxylating), encoded by 565047.3.peg.2294 and 565047.3.peg.2293.
- 4-methyl-3-oxo-hexanoyl-ACP + H+ + NADPH ⇌ 4-methyl-3-hydroxy-hexanoyl-ACP + NADP+ in the cytosol. 4-methyl-3-oxo-hexanoyl-ACPNADP+ oxidoreductase, encoded by 565047.3.peg.1889 or 565047.3.peg.1663 or 565047.3.peg.365 or 565047.3.peg.1471.
- 4-methyl-3-hydroxy-hexanoyl-ACP → 4-methyl-trans-hex-2-enoyl-ACP + H2O in the cytosol. 4-methyl-3-hydroxy-hexanoyl-ACP hydro-lyase, encoded by 565047.3.peg.2557.
- 4-methyl-trans-hex-2-enoyl-ACP + H+ + NADPH → 4-methyl-hexanoyl-ACP + NADP+ in the cytosol. 4mthex2eACP[c][e]:nad[c]P+ oxidoreductase (A-specific), encoded by 565047.3.peg.1767.
- 4-methyl-hexanoyl-ACP + H+ + Malonyl-[acyl-carrier protein] → 6-methyl-3-oxo-octanoyl-ACP + acyl carrier protein + CO2 in the cytosol. 4-methyl-hexanoyl-ACPmalonyl-[acyl-carrier-protein] C-acyltransferase (decarboxylating), encoded by 565047.3.peg.2294 and 565047.3.peg.2293.
- 6-methyl-3-oxo-octanoyl-ACP + H+ + NADPH ⇌ 6-methyl-3-hydroxy-octanoyl-ACP + NADP+ in the cytosol. 6-methyl-3-oxo-octanoyl-ACPNADP+ oxidoreductase, encoded by 565047.3.peg.1889 or 565047.3.peg.1663 or 565047.3.peg.365 or 565047.3.peg.1471.
- 6-methyl-3-hydroxy-octanoyl-ACP → 6-methyl-trans-oct-2-enoyl-ACP + H2O in the cytosol. 6-methyl-3-hydroxy-octanoyl-ACP hydro-lyase, encoded by 565047.3.peg.2557.
- 6-methyl-trans-oct-2-enoyl-ACP + H+ + NADPH → 6-methyl-octanoyl-ACP + NADP+ in the cytosol. 6mtoct2eACP[c][e]:nad[c]P+ oxidoreductase (A-specific), encoded by 565047.3.peg.1767.
- 6-methyl-octanoyl-ACP + H+ + Malonyl-[acyl-carrier protein] → 8-methyl-3-oxo-decanoyl-ACP + acyl carrier protein + CO2 in the cytosol. 6-methyl-octanoyl-ACPmalonyl-[acyl-carrier-protein] C-acyltransferase (decarboxylating), encoded by 565047.3.peg.2294 and 565047.3.peg.2293.
- 8-methyl-3-oxo-decanoyl-ACP + H+ + NADPH ⇌ 8-methyl-3-hydroxy-decanoyl-ACP + NADP+ in the cytosol. 8-methyl-3-oxo-decanoyl-ACPNADP+ oxidoreductase, encoded by 565047.3.peg.1889 or 565047.3.peg.1663 or 565047.3.peg.365 or 565047.3.peg.1471.
- 8-methyl-3-hydroxy-decanoyl-ACP → 8-methyl-trans-dec-2-enoyl-ACP + H2O in the cytosol. 8-methyl-3-hydroxy-decanoyl-ACP hydro-lyase, encoded by 565047.3.peg.2557.
- 8-methyl-trans-dec-2-enoyl-ACP + H+ + NADPH → 8-methyl-decanoyl-ACP + NADP+ in the cytosol. 8mtdec2eACP[c][e]:nad[c]P+ oxidoreductase (A-specific), encoded by 565047.3.peg.1767.
- 8-methyl-decanoyl-ACP + H+ + Malonyl-[acyl-carrier protein] → 10-methyl-3-oxo-dodecanoyl-ACP + acyl carrier protein + CO2 in the cytosol. 8-methyl-decanoyl-ACPmalonyl-[acyl-carrier-protein] C-acyltransferase (decarboxylating), encoded by 565047.3.peg.2294 and 565047.3.peg.2293.
- 10-methyl-3-oxo-dodecanoyl-ACP + H+ + NADPH ⇌ 10-methyl-3-hydroxy-dodecanoyl-ACP + NADP+ in the cytosol. 10-methyl-3-oxo-dodecanoyl-ACPNADP+ oxidoreductase, encoded by 565047.3.peg.1889 or 565047.3.peg.1663 or 565047.3.peg.365 or 565047.3.peg.1471.
- 10-methyl-3-hydroxy-dodecanoyl-ACP → 10-methyl-trans-dodec-2-enoyl-ACP + H2O in the cytosol. 10-methyl-3-hydroxy-dodecanoyl-ACP hydro-lyase, encoded by 565047.3.peg.2557.
- 10-methyl-trans-dodec-2-enoyl-ACP + H+ + NADPH → 10-methyl-dodecanoyl-ACP + NADP+ in the cytosol. 10mtddec2eACP[c][e]:nad[c]P+ oxidoreductase (A-specific), encoded by 565047.3.peg.1767.
- 10-methyl-dodecanoyl-ACP + H+ + Malonyl-[acyl-carrier protein] → 12-methyl-3-oxo-tetra-decanoyl-ACP + acyl carrier protein + CO2 in the cytosol. 10-methyl-dodecanoyl-ACPmalonyl-[acyl-carrier-protein] C-acyltransferase (decarboxylating), encoded by 565047.3.peg.2294 and 565047.3.peg.2293.
- 12-methyl-3-oxo-tetra-decanoyl-ACP + H+ + NADPH ⇌ 12-methyl-3-hydroxy-tetra-decanoyl-ACP + NADP+ in the cytosol. 12-methyl-3-oxo-tetra-decanoyl-ACPNADP+ oxidoreductase, encoded by 565047.3.peg.1889 or 565047.3.peg.1663 or 565047.3.peg.365 or 565047.3.peg.1471.
- 12-methyl-3-hydroxy-tetra-decanoyl-ACP → 12-methyl-trans-tetra-dec-2-enoyl-ACP + H2O in the cytosol. 12-methyl-3-hydroxy-tetra-decanoyl-ACP hydro-lyase, encoded by 565047.3.peg.2557.
- 12-methyl-trans-tetra-dec-2-enoyl-ACP + H+ + NADPH → 12-methyl-tetra-decanoyl-ACP + NADP+ in the cytosol. 12mtmrs2eACP[c][e]:nad[c]P+ oxidoreductase (A-specific), encoded by 565047.3.peg.1767.
- 12-methyl-tetra-decanoyl-ACP + H+ + Malonyl-[acyl-carrier protein] → 14-methyl-3-oxo-hexa-decanoyl-ACP + acyl carrier protein + CO2 in the cytosol. 12-methyl-tetra-decanoyl-ACPmalonyl-[acyl-carrier-protein] C-acyltransferase (decarboxylating), encoded by 565047.3.peg.2294 and 565047.3.peg.2293.
- 14-methyl-3-oxo-hexa-decanoyl-ACP + H+ + NADPH ⇌ 14-methyl-3-hydroxy-hexa-decanoyl-ACP + NADP+ in the cytosol. 14-methyl-3-oxo-hexa-decanoyl-ACPNADP+ oxidoreductase, encoded by 565047.3.peg.1889 or 565047.3.peg.1663 or 565047.3.peg.365 or 565047.3.peg.1471.
- 14-methyl-3-hydroxy-hexa-decanoyl-ACP → 14-methyl-trans-hexa-dec-2-enoyl-ACP + H2O in the cytosol. 14-methyl-3-hydroxy-hexa-decanoyl-ACP hydro-lyase, encoded by 565047.3.peg.2557.
- 14-methyl-trans-hexa-dec-2-enoyl-ACP + H+ + NADPH → 14-methyl-hexa-decanoyl-ACP + NADP+ in the cytosol. 14mtpalm2eACP[c][e]:nad[c]P+ oxidoreductase (A-specific), encoded by 565047.3.peg.1767.
- 14-methyl-trans-hexa-dec-2-enoyl-ACP + H+ + NADH → 14-methyl-hexa-decanoyl-ACP + NAD+ in the cytosol. 14-methyl-trans-hexa-dec-2-enoyl-ACPNAD+ oxidoreductase (A-specific), encoded by 565047.3.peg.996.
- 12-methyl-trans-tetra-dec-2-enoyl-ACP + H+ + NADH → 12-methyl-tetra-decanoyl-ACP + NAD+ in the cytosol. 12-methyl-trans-tetra-dec-2-enoyl-ACPNAD+ oxidoreductase (A-specific), encoded by 565047.3.peg.996.
- 10-methyl-trans-dodec-2-enoyl-ACP + H+ + NADH → 10-methyl-dodecanoyl-ACP + NAD+ in the cytosol. 10-methyl-trans-dodec-2-enoyl-ACPNAD+ oxidoreductase (A-specific), encoded by 565047.3.peg.996.
- 8-methyl-trans-dec-2-enoyl-ACP + H+ + NADH → 8-methyl-decanoyl-ACP + NAD+ in the cytosol. 8-methyl-trans-dec-2-enoyl-ACPNAD+ oxidoreductase (A-specific), encoded by 565047.3.peg.996.
- 6-methyl-trans-oct-2-enoyl-ACP + H+ + NADH → 6-methyl-octanoyl-ACP + NAD+ in the cytosol. 6-methyl-trans-oct-2-enoyl-ACPNAD+ oxidoreductase (A-specific), encoded by 565047.3.peg.996.
- 4-methyl-trans-hex-2-enoyl-ACP + H+ + NADH → 4-methyl-hexanoyl-ACP + NAD+ in the cytosol. 4-methyl-trans-hex-2-enoyl-ACPNAD+ oxidoreductase (A-specific), encoded by 565047.3.peg.996.
- ATP + CoA + tetradecanoate (n-C14:0) ⇌ AMP + Diphosphate + Tetradecanoyl-CoA (n-C14:0CoA) in the cytosol. fatty-acid--CoA ligase (tetradecanoate), encoded by 565047.3.peg.376.
- ATP + CoA + Hexadecanoate (n-C16:0) ⇌ AMP + Palmitoyl-CoA (n-C16:0CoA) + Diphosphate in the cytosol. fatty-acid--CoA ligase (hexadecanoate) (EC 6.2.1.3), encoded by 565047.3.peg.376.
- ATP + CoA + Hexadecenoate (n-C16:1) ⇌ AMP + Hexadecenoyl-CoA (n-C16:1CoA) + Diphosphate in the cytosol. Fatty-Acid- Coenzyme A Ligase (Hexadecenoate), encoded by 565047.3.peg.376.
- ATP + CoA + octadecanoate (n-C18:0) ⇌ AMP + Diphosphate + Stearoyl-CoA (n-C18:0CoA) in the cytosol. fatty-acid--CoA ligase (octadecanoate) (EC 6.2.1.3), encoded by 565047.3.peg.376.
- ATP + CoA + octadecenoate (n-C18:1) ⇌ AMP + Octadecenoyl-CoA (n-C18:1CoA) + Diphosphate in the cytosol. fatty-acid--CoA ligase (octadecenoate), encoded by 565047.3.peg.376.
- ATP + CoA + Fatty acid (Anteiso-C15:0) ⇌ fa4coa,Anteiso-C15:0 CoA Anteisopentadecanoyl-CoA + AMP + Diphosphate in the cytosol. fatty-acid--CoA ligase (ANTEISO15), encoded by 565047.3.peg.376.
- ATP + CoA + Fatty acid (Anteiso-C17:0) ⇌ fa12coa,Anteiso-C17:0 CoA Anteisoheptadecanoyl-CoA + AMP + Diphosphate in the cytosol. fatty-acid--CoA ligase (ANTEISO17), encoded by 565047.3.peg.376.
- ATP + CoA + Fatty acid (Iso-C14:0) ⇌ AMP + fa1coa,Iso-C14:0 CoA Isotetradecanoyl-CoA + Diphosphate in the cytosol. fatty-acid--CoA ligase (ISO14), encoded by 565047.3.peg.376.
- ATP + CoA + Fatty acid (Iso-C15:0) ⇌ AMP + fa3coa,Iso-C15:0 CoA Isopentadecanoyl-CoA + Diphosphate in the cytosol. fatty-acid--CoA ligase (ISO15), encoded by 565047.3.peg.376.
- ATP + CoA + Fatty acid (iso-C16:0) ⇌ AMP + fa6coa,Iso-C16:0 CoA Isohexadecanoyl-CoA + Diphosphate in the cytosol. fatty-acid--CoA ligase (ISO16), encoded by 565047.3.peg.376.
- ATP + CoA + Fatty acid (Iso-C17:0) ⇌ AMP + fa11coa, Iso-C17:0 CoA Isoheptadecanoyl-CoA + Diphosphate in the cytosol. fatty-acid--CoA ligase (ISO17), encoded by 565047.3.peg.376.
- Acetyl-ACP + H+ + Malonyl-[acyl-carrier protein] → acyl carrier protein + Acetoacetyl-ACP + CO2 in the cytosol. beta-ketoacyl-ACP synthase (EC 2.3.1.-, 2.3.1.179, 2.3.1.180), encoded by 565047.3.peg.2294 and 565047.3.peg.2293.
- Acetoacetyl-ACP + H+ + NADPH ⇌ (3R)-3-Hydroxyacyl-[acyl-carrier protein] + NADP+ in the cytosol. 3-oxoacyl-[acyl-carrier-protein] reductase (n-C4:0) (EC 1.1.1.100), encoded by 565047.3.peg.1889 or 565047.3.peg.1663 or 565047.3.peg.365 or 565047.3.peg.1471.
- (3R)-3-Hydroxyacyl-[acyl-carrier protein] → But-2-enoyl-[acyl-carrier protein] + H2O in the cytosol. 3-hydroxyacyl-[acyl-carrier-protein] dehydratase (n-C4:0) (EC 4.2.1.58), encoded by 565047.3.peg.2557.
- But-2-enoyl-[acyl-carrier protein] + H+ + NADH → Butyryl-ACP (n-C4:0ACP) + NAD+ in the cytosol. enoyl-[acyl-carrier-protein] reductase (NADH) (n-C4:0) (EC 2.3.1.-), encoded by 565047.3.peg.996.
- Butyryl-ACP (n-C4:0ACP) + H+ + Malonyl-[acyl-carrier protein] → 3-Oxohexanoyl-[acyl-carrier protein] + acyl carrier protein + CO2 in the cytosol. 3-oxoacyl-[acyl-carrier-protein] synthase (n-C6:0) (EC 2.3.1.86), encoded by 565047.3.peg.2294 and 565047.3.peg.2293.
- 3-Oxohexanoyl-[acyl-carrier protein] + H+ + NADPH ⇌ (R)-3-Hydroxyhexanoyl-[acyl-carrier protein] + NADP+ in the cytosol. 3-oxoacyl-[acyl-carrier-protein] reductase (n-C6:0) (EC 1.1.1.100, 2.3.1.-, 2.3.1.85), encoded by 565047.3.peg.1889 or 565047.3.peg.1663 or 565047.3.peg.365 or 565047.3.peg.1471.
- (R)-3-Hydroxyhexanoyl-[acyl-carrier protein] → H2O + trans-Hex-2-enoyl-[acyl-carrier protein] in the cytosol. 3-hydroxyacyl-[acyl-carrier-protein] dehydratase (n-C6:0) (EC 2.3.1.-, 2.3.1.85, 2.3.1.86), encoded by 565047.3.peg.2557.
- H+ + NADH + trans-Hex-2-enoyl-[acyl-carrier protein] → Hexanoyl-ACP (n-C6:0ACP) + NAD+ in the cytosol. enoyl-[acyl-carrier-protein] reductase (NADH) (n-C6:0) (EC 2.3.1.-), encoded by 565047.3.peg.996.
- H+ + Hexanoyl-ACP (n-C6:0ACP) + Malonyl-[acyl-carrier protein] → 3-Oxooctanoyl-[acyl-carrier protein] + acyl carrier protein + CO2 in the cytosol. 3-oxoacyl-[acyl-carrier-protein] synthase (n-C8:0) (EC 2.3.1.86), encoded by 565047.3.peg.2294 and 565047.3.peg.2293.
- 3-Oxooctanoyl-[acyl-carrier protein] + H+ + NADPH ⇌ (R)-3-Hydroxyoctanoyl-[acyl-carrier protein] + NADP+ in the cytosol. 3-oxoacyl-[acyl-carrier-protein] reductase (n-C8:0) (EC 1.1.1.100, 2.3.1.-, 2.3.1.85), encoded by 565047.3.peg.1889 or 565047.3.peg.1663 or 565047.3.peg.365 or 565047.3.peg.1471.
- (R)-3-Hydroxyoctanoyl-[acyl-carrier protein] → H2O + trans-Oct-2-enoyl-[acyl-carrier protein] in the cytosol. 3-hydroxyacyl-[acyl-carrier-protein] dehydratase (n-C8:0) (EC 2.3.1.-, 2.3.1.85, 2.3.1.86), encoded by 565047.3.peg.2557.
- H+ + NADH + trans-Oct-2-enoyl-[acyl-carrier protein] → NAD+ + Octanoyl-ACP (n-C8:0ACP) in the cytosol. enoyl-[acyl-carrier-protein] reductase (NADH) (n-C8:0) (EC 2.3.1.-), encoded by 565047.3.peg.996.
- H+ + Malonyl-[acyl-carrier protein] + Octanoyl-ACP (n-C8:0ACP) → 3-Oxodecanoyl-[acyl-carrier protein] + acyl carrier protein + CO2 in the cytosol. 3-oxoacyl-[acyl-carrier-protein] synthase (n-C10:0) (EC 2.3.1.86), encoded by 565047.3.peg.2294 and 565047.3.peg.2293.
- 3-Oxodecanoyl-[acyl-carrier protein] + H+ + NADPH ⇌ (R)-3-Hydroxydecanoyl-[acyl-carrier protein] + NADP+ in the cytosol. 3-oxoacyl-[acyl-carrier-protein] reductase (n-C10:0) (EC 1.1.1.100, 2.3.1.-, 2.3.1.85), encoded by 565047.3.peg.1889 or 565047.3.peg.1663 or 565047.3.peg.365 or 565047.3.peg.1471.
- (R)-3-Hydroxydecanoyl-[acyl-carrier protein] → H2O + trans-Dec-2-enoyl-[acyl-carrier protein] in the cytosol. 3-hydroxyacyl-[acyl-carrier-protein] dehydratase (n-C10:0) (EC 2.3.1.-, 2.3.1.85, 2.3.1.86), encoded by 565047.3.peg.2557.
- H+ + NADH + trans-Dec-2-enoyl-[acyl-carrier protein] → Decanoyl-ACP (n-C10:0ACP) + NAD+ in the cytosol. enoyl-[acyl-carrier-protein] reductase (NADH) (n-C10:0) (EC 2.3.1.-), encoded by 565047.3.peg.996.
- Decanoyl-ACP (n-C10:0ACP) + H+ + Malonyl-[acyl-carrier protein] → 3-Oxododecanoyl-[acyl-carrier protein] + acyl carrier protein + CO2 in the cytosol. 3-oxoacyl-[acyl-carrier-protein] synthase (n-C12:0) (EC 2.3.1.86), encoded by 565047.3.peg.2294 and 565047.3.peg.2293.
- 3-Oxododecanoyl-[acyl-carrier protein] + H+ + NADPH ⇌ (R)-3-Hydroxydodecanoyl-[acyl-carrier protein] + NADP+ in the cytosol. 3-oxoacyl-[acyl-carrier-protein] reductase (n-C12:0) (EC 1.1.1.100, 2.3.1.-, 2.3.1.85), encoded by 565047.3.peg.1889 or 565047.3.peg.1663 or 565047.3.peg.365 or 565047.3.peg.1471.
- (R)-3-Hydroxydodecanoyl-[acyl-carrier protein] → H2O + trans-Dodec-2-enoyl-[acyl-carrier protein] in the cytosol. 3-hydroxyacyl-[acyl-carrier-protein] dehydratase (n-C12:0) (EC 2.3.1.-, 2.3.1.85, 2.3.1.86), encoded by 565047.3.peg.2557.
- H+ + NADH + trans-Dodec-2-enoyl-[acyl-carrier protein] → Dodecanoyl-ACP (n-C12:0ACP) + NAD+ in the cytosol. enoyl-[acyl-carrier-protein] reductase (NADH) (n-C12:0) (EC 2.3.1.-), encoded by 565047.3.peg.996.
- H+ + NADPH + trans-Dodec-2-enoyl-[acyl-carrier protein] → Dodecanoyl-ACP (n-C12:0ACP) + NADP+ in the cytosol. enoyl-[acyl-carrier-protein] reductase (NADPH) (n-C12:0) (EC 2.3.1.86), encoded by 565047.3.peg.1767.
- H+ + NADPH + trans-Dec-2-enoyl-[acyl-carrier protein] → Decanoyl-ACP (n-C10:0ACP) + NADP+ in the cytosol. enoyl-[acyl-carrier-protein] reductase (NADPH) (n-C10:0) (EC 2.3.1.86), encoded by 565047.3.peg.1767.
- H+ + NADPH + trans-Oct-2-enoyl-[acyl-carrier protein] → NADP+ + Octanoyl-ACP (n-C8:0ACP) in the cytosol. enoyl-[acyl-carrier-protein] reductase (NADPH) (n-C8:0) (EC 2.3.1.86), encoded by 565047.3.peg.1767.
- H+ + NADPH + trans-Hex-2-enoyl-[acyl-carrier protein] → Hexanoyl-ACP (n-C6:0ACP) + NADP+ in the cytosol. enoyl-[acyl-carrier-protein] reductase (NADPH) (n-C6:0) (EC 2.3.1.86), encoded by 565047.3.peg.1767.
- But-2-enoyl-[acyl-carrier protein] + H+ + NADPH → Butyryl-ACP (n-C4:0ACP) + NADP+ in the cytosol. enoyl-[acyl-carrier-protein] reductase (NADPH) (n-C4:0) (EC 2.3.1.86), encoded by 565047.3.peg.1767.

Genes: 565047.3.peg.2557, 565047.3.peg.1889, 565047.3.peg.1663, 565047.3.peg.365, 565047.3.peg.1471, 565047.3.peg.2294, 565047.3.peg.2293, 565047.3.peg.996, 565047.3.peg.1767, 565047.3.peg.376

Subsystem: Fatty acid synthesis